results_no_weight_file (opencobra/cobratoolbox): L-idonate degradation
Organism: Escherichia coli str. K-12 substr. MG1655
12 reactions.
The model file names no subsystems; reactions are grouped by the subsystem or pathway that their identifiers have in BiGG, VMH, KEGG or MetaCyc, so a group may be only a fragment of its pathway.

- glcn + NAD+ ⇌ 5-Dehydro-D-gluconate + H+ + NADH in the cytosol. D-Gluconate:NAD+ 5-oxidoreductase, no gene assigned.
- glcn + NADP+ ⇌ 5-Dehydro-D-gluconate + H+ + NADPH in the cytosol. D-Gluconate:NADP+ 5-oxidoreductase, no gene assigned.
- idon-L + NAD+ ⇌ 5-Dehydro-D-gluconate + H+ + NADH in the cytosol. L-Idonate:NAD oxidoreductase, no gene assigned.
- idon-L + NADP+ ⇌ 5-Dehydro-D-gluconate + H+ + NADPH in the cytosol. L-Idonate:NADP oxidoreductase, no gene assigned.
- glcn + NAD+ ⇌ 5-Dehydro-D-gluconate + H+ + NADH in the extracellular space. D-Gluconate:NAD+ 5-oxidoreductase, no gene assigned.
- glcn + NADP+ ⇌ 5-Dehydro-D-gluconate + H+ + NADPH in the extracellular space. D-Gluconate:NADP+ 5-oxidoreductase, no gene assigned.
- idon-L + NAD+ ⇌ 5-Dehydro-D-gluconate + H+ + NADH in the extracellular space. L-Idonate:NAD oxidoreductase, no gene assigned.
- idon-L + NADP+ ⇌ 5-Dehydro-D-gluconate + H+ + NADPH in the extracellular space. L-Idonate:NADP oxidoreductase, no gene assigned.
- glcn + NAD+ ⇌ 5-Dehydro-D-gluconate + H+ + NADH in the periplasm. D-Gluconate:NAD+ 5-oxidoreductase, no gene assigned.
- glcn + NADP+ ⇌ 5-Dehydro-D-gluconate + H+ + NADPH in the periplasm. D-Gluconate:NADP+ 5-oxidoreductase, no gene assigned.
- idon-L + NAD+ ⇌ 5-Dehydro-D-gluconate + H+ + NADH in the periplasm. L-Idonate:NAD oxidoreductase, no gene assigned.
- idon-L + NADP+ ⇌ 5-Dehydro-D-gluconate + H+ + NADPH in the periplasm. L-Idonate:NADP oxidoreductase, no gene assigned.